# Viral life cycle - HIV-1 - Cronobacter sakazakii ATCC BAA-894
KEGG pathway esa03250
Organism: Cronobacter sakazakii ATCC BAA-894 (Prokaryotes > Bacteria > Enterobacteria > Cronobacter)
Genes are placed on KEGG's reference pathway by orthology. The organism may not use every step.
Class: Genetic Information Processing > Information processing in viruses

Genes
  ESA_04370: hypothetical protein [K03767; EC 5.2.1.8]
